One subsystem of 1196167.3 (emmamglass/PATHGENN), a genome-scale metabolic model of Listeria monocytogenes serotype 1/2a str. 10-4754: 20 reactions and 29 genes.
The model file names no subsystems; reactions are grouped by the subsystem or pathway that their identifiers have in BiGG, VMH, KEGG or MetaCyc, so a group may be only a fragment of its pathway.
Identifiers like lmo:lmo1579 are KEGG genes, often of other species, which seem to stand in for this genome's matching genes.

1. L-Alanine:NAD+ oxidoreductase (deaminating), EC 1.4.1.1
   H2O + NAD + L-Alanine <=> NADH + NH3 + Pyruvate + H+  (cytosol)
   Genes: lmo:lmo1579

2. ALT, EC 2.6.1.2
   2-Oxoglutarate + L-Alanine <=> Pyruvate + L-Glutamate  (cytosol)
   Genes: lrn:CMV25_06685

3. GLUDC, EC 4.1.1.15
   L-Glutamate + H+ => GABA + CO2  (cytosol)
   Genes: lmo:lmo2434 or lmj:LMOG_03154

4. Glucosamine--Fructose-6-Phosphate Aminotransferase (Isomerizing), EC 2.6.1.16
   D-fructose-6-phosphate + L-Glutamine <=> L-Glutamate + D-Glucosamine phosphate  (cytosol)
   Genes: pseg:D3H65_15160 or lmo:lmo0727 or aar:Acear_2105

5. Glutamate Dehydrogenase 2, EC 1.4.1.3, 1.4.1.4
   H2O + NADP + L-Glutamate <=> NADPH + NH3 + 2-Oxoglutarate + H+  (cytosol)
   Genes: lmo:lmo0560 or lmt:LMRG_02538 or lms:LMLG_1504 or mbj:KQ51_01037

6. GOGAT, EC 1.4.1.13
   NADP + 2 L-Glutamate <=> NADPH + 2-Oxoglutarate + L-Glutamine + H+  (cytosol)
   Genes: lmt:LMRG_02538 or lms:LMLG_1504

7. 2-Oxoglutaramate amidohydrolase, EC 3.5.1.-, 3.5.1.111, 3.5.1.3
   2-Oxoglutaramate + H2O <=> NH3 + 2-Oxoglutarate  (cytosol)
   Genes: liw:AX25_09275 or lmt:LMRG_02589 or cthm:CFE_0449

8. 2-oxoglutarate-glutamate aminotransferase, EC 2.6.1.1
   2-Oxoglutarate + L-Aspartate <=> L-Glutamate + Oxaloacetate  (cytosol)
   Genes: lmn:LM5578_2098 or pfu:PF0522

9. Glutamate-Ammonia Ligase, EC 6.3.1.2
   ATP + NH3 + L-Glutamate => ADP + Phosphate + L-Glutamine + H+  (cytosol)
   Genes: lmo:lmo1299

10. GLUN, EC 3.5.1.2, 3.5.1.38, 6.3.5.4
   H2O + L-Glutamine => NH3 + L-Glutamate  (cytosol)
   Genes: lmo:lmo1835 or haxi:HAALTHF_04080n or lmo:lmo1836

11. AS, EC 6.3.5.4
   H2O + ATP + L-Aspartate + L-Glutamine => PPi + AMP + L-Glutamate + 2 H+ + L-Asparagine  (cytosol)
   Genes: lms:LMLG_1187

12. ASNN, EC 3.5.1.1, 3.5.1.38
   L-Asparagine + H2O => NH3 + L-Aspartate  (cytosol)
   Genes: lmo:lmo1940 or lec:LGMK_02530

13. ARGSS, EC 6.3.4.5
   ATP + L-Aspartate + Citrulline => PPi + AMP + 2 H+ + L-Argininosuccinate  (cytosol)
   Genes: lmn:LM5578_2292

14. 2-(Nomega-L-arginino)succinate arginine-lyase (fumarate-forming), EC 4.3.2.1
   L-Argininosuccinate <=> L-Arginine + Fumarate  (cytosol)
   Genes: cbol:CGC65_22565 or lmt:LMRG_01242

15. L-Aspartate ammonia-lyase, EC 3.5.1.38, 4.3.1.1
   L-Aspartate <=> NH3 + Fumarate  (cytosol)
   Genes: nev:NTE_00759

16. L-ASPARTATE-OXIDASE-RXN, EC 1.4.3.16, 1.4.3.2
   H2O + O2 + L-Aspartate => NH3 + H2O2 + Oxaloacetate  (cytosol)
   Genes: lmoq:LM6179_2793

17. 2-Oxosuccinamate amidohydrolase, EC 3.5.1.-, 3.5.1.3
   2-Oxosuccinamate + H2O <=> NH3 + Oxaloacetate  (cytosol)
   Genes: liw:AX25_09275 or lmt:LMRG_02589 or cthm:CFE_0449

18. Succinate-Semialdehyde Dehydrogenase (Nad(P)+), EC 1.2.1.16, 1.2.1.79
   4-Oxobutanoate + H2O + NADP <=> NADPH + Succinate + 2 H+  (cytosol)
   Genes: lmoq:LM6179_1229

19. Succinate-semialdehyde dehydrogenase, EC 1.2.1.16, 1.2.1.24
   H2O + NAD + 4-Oxobutanoate <=> NADH + Succinate + 2 H+  (cytosol)
   Genes: lmoq:LM6179_1229

20. (S)-1-Pyrroline-5-Carboxylate:Nadp+ Oxidoreductase, EC 1.5.1.12
   2 H2O + NADP + 1-Pyrroline-5-carboxylate => NADPH + L-Glutamate + H+  (cytosol)

Genes: lmo:lmo2434, lmj:LMOG_03154, pseg:D3H65_15160, lmo:lmo0727, aar:Acear_2105, lmo:lmo1940, lec:LGMK_02530, lmo:lmo0560, lmt:LMRG_02538, lms:LMLG_1504, mbj:KQ51_01037, cbol:CGC65_22565, lmt:LMRG_01242, lmo:lmo1299, lrn:CMV25_06685, lmo:lmo1579, liw:AX25_09275, lmt:LMRG_02589, cthm:CFE_0449, lmoq:LM6179_1229, lmo:lmo1835, haxi:HAALTHF_04080n, lmo:lmo1836, lmn:LM5578_2292, nev:NTE_00759, lms:LMLG_1187, lmn:LM5578_2098, pfu:PF0522, lmoq:LM6179_2793

Subsystem: Alanine, aspartate and glutamate metabolism